Glycerophospholipid metabolism in Vibrio mimicus MB-451 (part 1 of 2)
Subsystem of AGORA 1.03 Vibrio mimicus MB-451, a genome-scale metabolic model of Vibrio mimicus MB-451. It holds 181 reactions and 25 genes.

1. 14-methyl-hexa-decanoyl-ACP[acyl-carrier-protein] transferase
   14-methyl-hexa-decanoyl-ACP + Coenzyme A <=> acyl carrier protein + fa12coa,Anteiso-C17:0 CoA Anteisoheptadecanoyl-CoA  (cytosol)
   Genes: g.2920.peg.3366

2. 2-methylbutanoyl-CoA[acyl-carrier-protein] transferase
   2-methylbutanoyl-CoA(4-) + acyl carrier protein <=> 2-methylbutanoyl-ACP,2-methylbutyryl-ACP + Coenzyme A  (cytosol)
   Genes: g.2920.peg.3366

3. 12-methyl-tetra-decanoyl-ACP[acyl-carrier-protein] transferase
   12-methyl-tetra-decanoyl-ACP + Coenzyme A <=> acyl carrier protein + fa4coa,Anteiso-C15:0 CoA Anteisopentadecanoyl-CoA  (cytosol)
   Genes: g.2920.peg.3366

4. 2-methylpropionyl-CoA[acyl-carrier-protein] transferase
   acyl carrier protein + isobutyryl-CoA(4-) <=> 2-methylpropionyl-ACP,isobutyryl-ACP + Coenzyme A  (cytosol)
   Genes: g.2920.peg.3366

5. 14-methyl-pentadecanoyl-ACP[acyl-carrier-protein] transferase
   14-methyl-pentadecanoyl-ACP + Coenzyme A <=> acyl carrier protein + fa6coa,Iso-C16:0 CoA Isohexadecanoyl-CoA  (cytosol)
   Genes: g.2920.peg.3366

6. 15-methyl-hexa-decanoyl-ACP[acyl-carrier-protein] transferase
   15-methyl-hexa-decanoyl-ACP + Coenzyme A <=> acyl carrier protein + fa11coa, Iso-C17:0 CoA Isoheptadecanoyl-CoA  (cytosol)
   Genes: g.2920.peg.3366

7. 13-methyl-tetra-decanoyl-ACP[acyl-carrier-protein] transferase
   13-methyl-tetra-decanoyl-ACP + Coenzyme A <=> acyl carrier protein + fa3coa,Iso-C15:0 CoA Isopentadecanoyl-CoA  (cytosol)
   Genes: g.2920.peg.3366

8. 12-methyl-tridecanoyl-ACP[acyl-carrier-protein] transferase
   12-methyl-tridecanoyl-ACP + Coenzyme A <=> acyl carrier protein + fa1coa,Iso-C14:0 CoA Isotetradecanoyl-CoA  (cytosol)
   Genes: g.2920.peg.3366

9. 3-methylbutanoyl-CoA[acyl-carrier-protein] transferase
   acyl carrier protein + Isovaleryl-CoA <=> 3-methylbutanoyl-ACP,isovaleryl-ACP + Coenzyme A  (cytosol)
   Genes: g.2920.peg.3366

10. hexadecanoyl-ACP[acyl-carrier-protein] transferase
   Coenzyme A + Palmitoyl-ACP (n-C16:0ACP) <=> acyl carrier protein + Palmitoyl-CoA (n-C16:0CoA)  (cytosol)
   Genes: g.2920.peg.3366

11. stearyl-ACP[acyl-carrier-protein] transferase
   Coenzyme A + Octadecanoyl-ACP (n-C18:0ACP) <=> acyl carrier protein + Stearoyl-CoA (n-C18:0CoA)  (cytosol)
   Genes: g.2920.peg.3366

12. tetradecanoyl-ACP[acyl-carrier-protein] transferase
   Coenzyme A + Myristoyl-ACP (n-C14:0ACP) <=> acyl carrier protein + Tetradecanoyl-CoA (n-C14:0CoA)  (cytosol)
   Genes: g.2920.peg.3366

13. myristoyl-1-acylglycerol-3-phosphate O-acyltransferase
   1-tetradecanoyl-sn-glycerol 3-phosphate + Tetradecanoyl-CoA (n-C14:0CoA) => Coenzyme A + 1,2-ditetradecanoyl-sn-glycerol 3-phosphate  (cytosol)
   Genes: g.2920.peg.3516 or g.2920.peg.1102 or g.2920.peg.3594

14. CDP-diacylglycerol synthetase (n-C14:0), EC 2.7.7.41
   CTP + proton + 1,2-ditetradecanoyl-sn-glycerol 3-phosphate => CDP-1,2-ditetradecanoylglycerol + Diphosphate  (cytosol)
   Genes: g.2920.peg.3280 or g.2920.peg.3000

15. Phosphatidylglycerol synthase (n-C14:0)
   CDP-1,2-ditetradecanoylglycerol + Glycerol 3-phosphate => CMP + proton + Phosphatidylglycerophosphate (ditetradecanoyl, n-C14:0)  (cytosol)
   Genes: g.2920.peg.972 or g.2920.peg.3343

16. phosphatidylglycerol phosphate phosphatase (n-C14:0)
   Water + Phosphatidylglycerophosphate (ditetradecanoyl, n-C14:0) => Phosphatidylglycerol (ditetradecanoyl, n-C14:0) + hydrogenphosphate  (cytosol)
   Genes: g.2920.peg.3868

17. myristoyl-cardiolipin synthase
   2 Phosphatidylglycerol (ditetradecanoyl, n-C14:0) <=> cardiolipin (tetratetradecanoyl, n-C14:0) + Glycerol  (cytosol)
   Genes: g.2920.peg.474

18. palmitoyl-cardiolipin synthase
   2 Phosphatidylglycerol (dihexadecanoyl, n-C16:0) <=> cardiolipin (tetrahexadecanoyl, n-C16:0) + Glycerol  (cytosol)
   Genes: g.2920.peg.474

19. stearoyl-cardiolipin synthase
   2 Phosphatidylglycerol (dioctadecanoyl, n-C18:0) <=> cardiolipin (tetraoctadecanoyl, n-C18:0) + Glycerol  (cytosol)
   Genes: g.2920.peg.474

20. anteisopentadecanoyl-cardiolipin synthase
   2 Phosphatidylglycerol (12-methyl-tetradecanoyl, anteiso-C15) <=> cardiolipin (12-methyl-tetradecanoyl, anteiso-C15) + Glycerol  (cytosol)
   Genes: g.2920.peg.474

21. anteisoheptadecanoyl-cardiolipin synthase
   2 Phosphatidylglycerol (14-methyl-hexadecanoyl, anteiso-C17) <=> cardiolipin (14-methyl-hexadecanoyl, anteiso-C17) + Glycerol  (cytosol)
   Genes: g.2920.peg.474

22. isotetradecanoyl-cardiolipin synthase
   2 Phosphatidylglycerol (12-methyltridecanoyl, iso-C14) <=> cardiolipin (12-methyl-tridecanoyl, iso-C14) + Glycerol  (cytosol)
   Genes: g.2920.peg.474

23. isopentadecanoyl-cardiolipin synthase
   2 Phosphatidylglycerol (13-methyltetradecanoyl, iso-C15) <=> cardiolipin (13-methyl-tetradecanoyl, iso-C15) + Glycerol  (cytosol)
   Genes: g.2920.peg.474

24. isohexadecanoyl-cardiolipin synthase
   2 Phosphatidylglycerol (14-methylpentadecanoyl, iso-C16) <=> cardiolipin (14-methyl-pentadecanoyl, iso-C16) + Glycerol  (cytosol)
   Genes: g.2920.peg.474

25. isoheptadecanoyl-cardiolipin synthase
   2 Phosphatidylglycerol (15-methyl-hexadecanoyl, iso-C17) <=> cardiolipin (15-methyl-hexadecanoyl, iso-C17) + Glycerol  (cytosol)
   Genes: g.2920.peg.474

26. Glycerol Kinase, EC 2.7.1.30
   ATP + Glycerol => ADP + Glycerol 3-phosphate + proton  (cytosol)
   Genes: g.2920.peg.3293

27. glycerol-3-phosphate acyltransferase (C12:0), EC 2.3.1.15
   Dodecanoyl-ACP (n-C12:0ACP) + Glycerol 3-phosphate => 1-acyl-sn-glycerol 3-phosphate(2-) + acyl carrier protein  (cytosol)
   Genes: g.2920.peg.1036 or (g.2920.peg.3503 and g.2920.peg.1071)

28. 1-tetradecanoyl-sn-glycerol 3-phosphate O-acyltransferase (n-C12:0), EC 2.3.1.51
   1-acyl-sn-glycerol 3-phosphate(2-) + Dodecanoyl-ACP (n-C12:0ACP) => acyl carrier protein + 1,2-didodecanoyl-sn-glycerol 3-phosphate  (cytosol)
   Genes: g.2920.peg.3516 or g.2920.peg.1102 or g.2920.peg.3594

29. CDP-diacylglycerol synthetase (n-C12:0), EC 2.7.7.41
   CTP + proton + 1,2-didodecanoyl-sn-glycerol 3-phosphate => CDP-1,2-didodecanoylglycerol + Diphosphate  (cytosol)
   Genes: g.2920.peg.3000 or g.2920.peg.3280

30. Phosphatidylglycerol synthase (n-C12:0), EC 2.7.8.5
   CDP-1,2-didodecanoylglycerol + Glycerol 3-phosphate => CMP + proton + Phosphatidylglycerophosphate (didodecanoyl, n-C12:0)  (cytosol)
   Genes: g.2920.peg.3343 or g.2920.peg.972

31. phosphatidylglycerol phosphate phosphatase (n-C14:0), EC 3.1.3.27
   Water + Phosphatidylglycerophosphate (didodecanoyl, n-C12:0) => Phosphatidylglycerol (didodecanoyl, n-C12:0) + hydrogenphosphate  (cytosol)
   Genes: g.2920.peg.3868

32. Phosphatidylserine syntase (n-C12:0), EC 2.7.8.8
   CDP-1,2-didodecanoylglycerol + L-serine => CMP + proton + phosphatidylserine (didodecanoyl, n-C12:0)  (cytosol)
   Genes: g.2920.peg.1848

33. Phosphatidylserine decarboxylase (n-C12:0), EC 4.1.1.65
   proton + phosphatidylserine (didodecanoyl, n-C12:0) => carbon dioxide + phosphatidylethanolamine (didodecanoyl, n-C12:0)  (cytosol)
   Genes: g.2920.peg.1828

34. Lysophospholipase L1 (2-acylglycerophosphotidate, n-C12:0)
   1-acyl-sn-glycerol 3-phosphate(2-) + Water => laurate + Glycerol 3-phosphate + proton  (cytosol)
   Genes: g.2920.peg.1930

35. glycerol-3-phosphate acyltransferase (C14:0), EC 2.3.1.15
   Glycerol 3-phosphate + Myristoyl-ACP (n-C14:0ACP) => 1-tetradecanoyl-sn-glycerol 3-phosphate + acyl carrier protein  (cytosol)
   Genes: g.2920.peg.1036 or (g.2920.peg.1071 and g.2920.peg.3503)

36. 1-tetradecanoyl-sn-glycerol 3-phosphate O-acyltransferase (n-C14:0), EC 2.3.1.51
   1-tetradecanoyl-sn-glycerol 3-phosphate + Myristoyl-ACP (n-C14:0ACP) => acyl carrier protein + 1,2-ditetradecanoyl-sn-glycerol 3-phosphate  (cytosol)
   Genes: g.2920.peg.1102 or g.2920.peg.3594 or g.2920.peg.3516

37. Lysophospholipase L1 (2-acylglycerophosphotidate, n-C14:0)
   1-tetradecanoyl-sn-glycerol 3-phosphate + Water => Glycerol 3-phosphate + proton + tetradecanoate (n-C14:0)  (cytosol)
   Genes: g.2920.peg.1930

38. glycerol-3-phosphate acyltransferase (C14:1), EC 2.3.1.15
   Glycerol 3-phosphate + cis-tetradec-7-enoyl-[acyl-carrier protein] (n-C14:1) => 1-tetradec-7-enoyl-sn-glycerol 3-phosphate + acyl carrier protein  (cytosol)
   Genes: g.2920.peg.1036 or (g.2920.peg.1071 and g.2920.peg.3503)

39. 1-tetradec-7-enoyl-sn-glycerol 3-phosphate O-acyltransferase (n-C14:1), EC 2.3.1.51
   1-tetradec-7-enoyl-sn-glycerol 3-phosphate + cis-tetradec-7-enoyl-[acyl-carrier protein] (n-C14:1) => acyl carrier protein + 1,2-ditetradec-7-enoyl-sn-glycerol 3-phosphate  (cytosol)
   Genes: g.2920.peg.3516 or g.2920.peg.3594 or g.2920.peg.1102

40. CDP-diacylglycerol synthetase (n-C14:1), EC 2.7.7.41
   CTP + proton + 1,2-ditetradec-7-enoyl-sn-glycerol 3-phosphate => CDP-1,2-ditetradec-7-enoylglycerol + Diphosphate  (cytosol)
   Genes: g.2920.peg.3000 or g.2920.peg.3280

41. Phosphatidylglycerol synthase (n-C14:1)
   CDP-1,2-ditetradec-7-enoylglycerol + Glycerol 3-phosphate => CMP + proton + Phosphatidylglycerophosphate (ditetradec-7-enoyl, n-C14:1)  (cytosol)
   Genes: g.2920.peg.972 or g.2920.peg.3343

42. phosphatidylglycerol phosphate phosphatase (n-C14:1)
   Water + Phosphatidylglycerophosphate (ditetradec-7-enoyl, n-C14:1) => Phosphatidylglycerol (ditetradec-7-enoyl, n-C14:1) + hydrogenphosphate  (cytosol)
   Genes: g.2920.peg.3868

43. Phosphatidylserine syntase (n-C14:1)
   CDP-1,2-ditetradec-7-enoylglycerol + L-serine => CMP + proton + phosphatidylserine (ditetradec-7-enoyl, n-C14:1)  (cytosol)
   Genes: g.2920.peg.1848

44. Phosphatidylserine decarboxylase (n-C14:1)
   proton + phosphatidylserine (ditetradec-7-enoyl, n-C14:1) => carbon dioxide + phosphatidylethanolamine (ditetradec-7-enoyl, n-C14:1)  (cytosol)
   Genes: g.2920.peg.1828

45. Lysophospholipase L1 (2-acylglycerophosphotidate, n-C14:1)
   1-tetradec-7-enoyl-sn-glycerol 3-phosphate + Water => Glycerol 3-phosphate + proton + tetradecenoate (n-C14:1)  (cytosol)
   Genes: g.2920.peg.1930

46. glycerol-3-phosphate acyltransferase (C16:0), EC 2.3.1.15
   Glycerol 3-phosphate + Palmitoyl-ACP (n-C16:0ACP) => 1-hexadecanoyl-sn-glycerol 3-phosphate + acyl carrier protein  (cytosol)
   Genes: g.2920.peg.1036 or (g.2920.peg.3503 and g.2920.peg.1071)

47. palmitoyl-1-acylglycerol-3-phosphate O-acyltransferase
   1-hexadecanoyl-sn-glycerol 3-phosphate + Palmitoyl-CoA (n-C16:0CoA) => Coenzyme A + 1,2-dihexadecanoyl-sn-glycerol 3-phosphate  (cytosol)
   Genes: g.2920.peg.3594 or g.2920.peg.1102 or g.2920.peg.3516

48. CDP-diacylglycerol synthetase (n-C16:0), EC 2.7.7.41
   CTP + proton + 1,2-dihexadecanoyl-sn-glycerol 3-phosphate => CDP-1,2-dihexadecanoylglycerol + Diphosphate  (cytosol)
   Genes: g.2920.peg.3000 or g.2920.peg.3280

49. Phosphatidylglycerol synthase (n-C16:0), EC 2.7.8.5
   CDP-1,2-dihexadecanoylglycerol + Glycerol 3-phosphate => CMP + proton + Phosphatidylglycerophosphate (dihexadecanoyl, n-C16:0)  (cytosol)
   Genes: g.2920.peg.3343 or g.2920.peg.972

50. phosphatidylglycerol phosphate phosphatase (n-C16:0), EC 3.1.3.27
   Water + Phosphatidylglycerophosphate (dihexadecanoyl, n-C16:0) => Phosphatidylglycerol (dihexadecanoyl, n-C16:0) + hydrogenphosphate  (cytosol)
   Genes: g.2920.peg.3868

51. Phosphatidylserine syntase (n-C16:0), EC 2.7.8.8
   CDP-1,2-dihexadecanoylglycerol + L-serine => CMP + proton + phosphatidylserine (dihexadecanoyl, n-C16:0)  (cytosol)
   Genes: g.2920.peg.1848

52. Phosphatidylserine decarboxylase (n-C16:0), EC 4.1.1.65
   proton + phosphatidylserine (dihexadecanoyl, n-C16:0) => carbon dioxide + phosphatidylethanolamine (dihexadecanoyl, n-C16:0)  (cytosol)
   Genes: g.2920.peg.1828

53. 1-hexadecanoyl-sn-glycerol 3-phosphate O-acyltransferase (n-C16:0), EC 2.3.1.51
   1-hexadecanoyl-sn-glycerol 3-phosphate + Palmitoyl-ACP (n-C16:0ACP) => acyl carrier protein + 1,2-dihexadecanoyl-sn-glycerol 3-phosphate  (cytosol)
   Genes: g.2920.peg.3516 or g.2920.peg.3594 or g.2920.peg.1102

54. Lysophospholipase L1 (2-acylglycerophosphotidate, n-C16:0)
   1-hexadecanoyl-sn-glycerol 3-phosphate + Water => Glycerol 3-phosphate + proton + Hexadecanoate (n-C16:0)  (cytosol)
   Genes: g.2920.peg.1930

55. glycerol-3-phosphate acyltransferase (C16:1), EC 2.3.1.15
   Glycerol 3-phosphate + cis-hexadec-9-enoyl-[acyl-carrier protein] (n-C16:1) => 1-hexadec-9-enoyl-sn-glycerol 3-phosphate + acyl carrier protein  (cytosol)
   Genes: g.2920.peg.1036 or (g.2920.peg.3503 and g.2920.peg.1071)

56. 1-hexadec-7-enoyl-sn-glycerol 3-phosphate O-acyltransferase (n-C16:1), EC 2.3.1.51
   1-hexadec-9-enoyl-sn-glycerol 3-phosphate + cis-hexadec-9-enoyl-[acyl-carrier protein] (n-C16:1) => acyl carrier protein + 1,2-dihexadec-9-enoyl-sn-glycerol 3-phosphate  (cytosol)
   Genes: g.2920.peg.1102 or g.2920.peg.3594 or g.2920.peg.3516

57. CDP-diacylglycerol synthetase (n-C16:1), EC 2.7.7.41
   CTP + proton + 1,2-dihexadec-9-enoyl-sn-glycerol 3-phosphate => CDP-1,2-dihexadec-9-enoylglycerol + Diphosphate  (cytosol)
   Genes: g.2920.peg.3000 or g.2920.peg.3280

58. Phosphatidylglycerol synthase (n-C16:1), EC 2.7.8.5
   CDP-1,2-dihexadec-9-enoylglycerol + Glycerol 3-phosphate => CMP + proton + Phosphatidylglycerophosphate (dihexadec-9-enoyl, n-C16:1)  (cytosol)
   Genes: g.2920.peg.3343 or g.2920.peg.972

59. phosphatidylglycerol phosphate phosphatase (n-C16:1), EC 3.1.3.27
   Water + Phosphatidylglycerophosphate (dihexadec-9-enoyl, n-C16:1) => Phosphatidylglycerol (dihexadec-9-enoyl, n-C16:1) + hydrogenphosphate  (cytosol)
   Genes: g.2920.peg.3868

60. Phosphatidylserine syntase (n-C16:1), EC 2.7.8.8
   CDP-1,2-dihexadec-9-enoylglycerol + L-serine => CMP + proton + phosphatidylserine (dihexadec-9-enoyl, n-C16:1)  (cytosol)
   Genes: g.2920.peg.1848

61. Phosphatidylserine decarboxylase (n-C16:1), EC 4.1.1.65
   proton + phosphatidylserine (dihexadec-9-enoyl, n-C16:1) => carbon dioxide + phosphatidylethanolamine (dihexadec-9enoyl, n-C16:1)  (cytosol)
   Genes: g.2920.peg.1828

62. Lysophospholipase L1 (2-acylglycerophosphotidate, n-C16:1)
   1-hexadec-9-enoyl-sn-glycerol 3-phosphate + Water => Glycerol 3-phosphate + proton + Hexadecenoate (n-C16:1)  (cytosol)
   Genes: g.2920.peg.1930

63. glycerol-3-phosphate acyltransferase (C18:0), EC 2.3.1.15
   Glycerol 3-phosphate + Octadecanoyl-ACP (n-C18:0ACP) => 1-octadecanoyl-sn-glycerol 3-phosphate + acyl carrier protein  (cytosol)
   Genes: g.2920.peg.1036 or (g.2920.peg.1071 and g.2920.peg.3503)

64. stearoyl-1-acylglycerol-3-phosphate O-acyltransferase
   1-octadecanoyl-sn-glycerol 3-phosphate + Stearoyl-CoA (n-C18:0CoA) => Coenzyme A + 1,2-dioctadecanoyl-sn-glycerol 3-phosphate  (cytosol)
   Genes: g.2920.peg.1102 or g.2920.peg.3594 or g.2920.peg.3516

65. CDP-diacylglycerol synthetase (n-C18:0), EC 2.7.7.41
   CTP + proton + 1,2-dioctadecanoyl-sn-glycerol 3-phosphate => CDP-1,2-dioctadecanoylglycerol + Diphosphate  (cytosol)
   Genes: g.2920.peg.3280 or g.2920.peg.3000

66. Phosphatidylglycerol synthase (n-C18:0), EC 2.7.8.5
   CDP-1,2-dioctadecanoylglycerol + Glycerol 3-phosphate => CMP + proton + Phosphatidylglycerophosphate (dioctadecanoyl, n-C18:0)  (cytosol)
   Genes: g.2920.peg.972 or g.2920.peg.3343

67. phosphatidylglycerol phosphate phosphatase (n-C18:0), EC 3.1.3.27
   Water + Phosphatidylglycerophosphate (dioctadecanoyl, n-C18:0) => Phosphatidylglycerol (dioctadecanoyl, n-C18:0) + hydrogenphosphate  (cytosol)
   Genes: g.2920.peg.3868

68. Phosphatidylserine syntase (n-C18:0), EC 2.7.8.8
   CDP-1,2-dioctadecanoylglycerol + L-serine => CMP + proton + phosphatidylserine (dioctadecanoyl, n-C18:0)  (cytosol)
   Genes: g.2920.peg.1848

69. Phosphatidylserine decarboxylase (n-C18:0), EC 4.1.1.65
   proton + phosphatidylserine (dioctadecanoyl, n-C18:0) => carbon dioxide + phosphatidylethanolamine (dioctadecanoyl, n-C18:0)  (cytosol)
   Genes: g.2920.peg.1828

70. 1-octadecanoyl-sn-glycerol 3-phosphate O-acyltransferase (n-C18:0), EC 2.3.1.51
   1-octadecanoyl-sn-glycerol 3-phosphate + Octadecanoyl-ACP (n-C18:0ACP) => acyl carrier protein + 1,2-dioctadecanoyl-sn-glycerol 3-phosphate  (cytosol)
   Genes: g.2920.peg.3516 or g.2920.peg.1102 or g.2920.peg.3594

71. Lysophospholipase L1 (2-acylglycerophosphotidate, n-C18:0)
   1-octadecanoyl-sn-glycerol 3-phosphate + Water => Glycerol 3-phosphate + proton + octadecanoate (n-C18:0)  (cytosol)
   Genes: g.2920.peg.1930

72. glycerol-3-phosphate acyltransferase (C18:1), EC 2.3.1.15
   Glycerol 3-phosphate + cis-octadec-11-enoyl-[acyl-carrier protein] (n-C18:1) => 1-octadec-11-enoyl-sn-glycerol 3-phosphate + acyl carrier protein  (cytosol)
   Genes: g.2920.peg.1036 or (g.2920.peg.3503 and g.2920.peg.1071)

73. 1-octadec-7-enoyl-sn-glycerol 3-phosphate O-acyltransferase (n-C18:1), EC 2.3.1.51
   1-octadec-11-enoyl-sn-glycerol 3-phosphate + cis-octadec-11-enoyl-[acyl-carrier protein] (n-C18:1) => acyl carrier protein + 1,2-dioctadec-11-enoyl-sn-glycerol 3-phosphate  (cytosol)
   Genes: g.2920.peg.3516 or g.2920.peg.3594 or g.2920.peg.1102

74. CDP-diacylglycerol synthetase (n-C18:1), EC 2.7.7.41
   CTP + proton + 1,2-dioctadec-11-enoyl-sn-glycerol 3-phosphate => CDP-1,2-dioctadec-11-enoylglycerol + Diphosphate  (cytosol)
   Genes: g.2920.peg.3280 or g.2920.peg.3000

75. Phosphatidylglycerol synthase (n-C18:1), EC 2.7.8.5
   CDP-1,2-dioctadec-11-enoylglycerol + Glycerol 3-phosphate => CMP + proton + Phosphatidylglycerophosphate (dioctadec-11-enoyl, n-C18:1)  (cytosol)
   Genes: g.2920.peg.3343 or g.2920.peg.972

76. phosphatidylglycerol phosphate phosphatase (n-C18:1), EC 3.1.3.27
   Water + Phosphatidylglycerophosphate (dioctadec-11-enoyl, n-C18:1) => Phosphatidylglycerol (dioctadec-11-enoyl, n-C18:1) + hydrogenphosphate  (cytosol)
   Genes: g.2920.peg.3868

77. Phosphatidylserine syntase (n-C18:1), EC 2.7.8.8
   CDP-1,2-dioctadec-11-enoylglycerol + L-serine => CMP + proton + phosphatidylserine (dioctadec-11-enoyl, n-C18:1)  (cytosol)
   Genes: g.2920.peg.1848

78. Phosphatidylserine decarboxylase (n-C18:1), EC 4.1.1.65
   proton + phosphatidylserine (dioctadec-11-enoyl, n-C18:1) => carbon dioxide + phosphatidylethanolamine (dioctadec-11-enoyl, n-C18:1)  (cytosol)
   Genes: g.2920.peg.1828

79. Lysophospholipase L1 (2-acylglycerophosphotidate, n-C18:1)
   1-octadec-11-enoyl-sn-glycerol 3-phosphate + Water => Glycerol 3-phosphate + proton + octadecenoate (n-C18:1)  (cytosol)
   Genes: g.2920.peg.1930

80. anteisopentadecanoyl-glycerol-3-phosphate O-acyltransferase
   fa4coa,Anteiso-C15:0 CoA Anteisopentadecanoyl-CoA + Glycerol 3-phosphate + proton => 1-anteisopentadecanoyl-sn-glycerol 3-phosphate (12-methyl-tetradecanoyl, anteiso-C15) + Coenzyme A  (cytosol)
   Genes: g.2920.peg.1036 or (g.2920.peg.1071 and g.2920.peg.3503)

81. anteisopentadecanoyl-1-acylglycerol-3-phosphate O-acyltransferase
   1-anteisopentadecanoyl-sn-glycerol 3-phosphate (12-methyl-tetradecanoyl, anteiso-C15) + fa4coa,Anteiso-C15:0 CoA Anteisopentadecanoyl-CoA => Coenzyme A + proton + 1,2-dianteisopentadecanoyl-sn-glycerol 3-phosphate (12-methyl-tetradecanoyl, anteiso-C15)  (cytosol)
   Genes: g.2920.peg.3516 or g.2920.peg.3594 or g.2920.peg.1102

82. anteisopentadecanoyl-phosphatidate cytidylyltransferase
   CTP + proton + 1,2-dianteisopentadecanoyl-sn-glycerol 3-phosphate (12-methyl-tetradecanoyl, anteiso-C15) => CDP-1,2-dianteisopentadecanoylglycerol (12-methyl-tetradecanoyl, anteiso-C15) + Diphosphate  (cytosol)
   Genes: g.2920.peg.3280 or g.2920.peg.3000

83. anteisopentadecanoyl-CDPdiacylglycerolsn-glycerol-3-phosphate 3-phosphatidyltransferase
   CDP-1,2-dianteisopentadecanoylglycerol (12-methyl-tetradecanoyl, anteiso-C15) + Glycerol 3-phosphate => CMP + proton + Phosphatidylglycerophosphate (12-methyl-tetradecanoyl, anteiso-C15)  (cytosol)
   Genes: g.2920.peg.972 or g.2920.peg.3343

84. anteisopentadecanoyl-Phosphatidylglycerophosphate phosphohydrolase
   Water + Phosphatidylglycerophosphate (12-methyl-tetradecanoyl, anteiso-C15) => Phosphatidylglycerol (12-methyl-tetradecanoyl, anteiso-C15) + hydrogenphosphate  (cytosol)
   Genes: g.2920.peg.3868

85. anteisopentadecanoyl-CDPdiacylglycerol-serine O-phosphatidyltransferase
   CDP-1,2-dianteisopentadecanoylglycerol (12-methyl-tetradecanoyl, anteiso-C15) + L-serine => CMP + proton + Phosphatidylserine (12-methyl-tetradecanoyl, anteiso-C15)  (cytosol)
   Genes: g.2920.peg.1848

86. anteisopentadecanoyl-phosphatidylserine decarboxylase
   proton + Phosphatidylserine (12-methyl-tetradecanoyl, anteiso-C15) => carbon dioxide + Phosphatidylethanolamine (12-methyl-tetradecanoyl, anteiso-C15)  (cytosol)
   Genes: g.2920.peg.1828

87. anteisoheptadecanoyl-glycerol-3-phosphate O-acyltransferase
   fa12coa,Anteiso-C17:0 CoA Anteisoheptadecanoyl-CoA + Glycerol 3-phosphate => 1-anteisoheptadecanoyl-sn-glycerol 3-phosphate (14-methyl-hexadecanoyl, anteiso-C17) + Coenzyme A  (cytosol)
   Genes: g.2920.peg.1036 or (g.2920.peg.1071 and g.2920.peg.3503)

88. anteisoheptadecanoyl-1-acylglycerol-3-phosphate O-acyltransferase
   1-anteisoheptadecanoyl-sn-glycerol 3-phosphate (14-methyl-hexadecanoyl, anteiso-C17) + fa12coa,Anteiso-C17:0 CoA Anteisoheptadecanoyl-CoA => Coenzyme A + 1,2-dianteisoheptadecanoyl-sn-glycerol 3-phosphate (14-methyl-hexadecanoyl, anteiso-C17)  (cytosol)
   Genes: g.2920.peg.3594 or g.2920.peg.1102 or g.2920.peg.3516

89. anteisoheptadecanoyl-phosphatidate cytidylyltransferase
   CTP + proton + 1,2-dianteisoheptadecanoyl-sn-glycerol 3-phosphate (14-methyl-hexadecanoyl, anteiso-C17) => CDP-1,2-dianteisoheptadecanoylglycerol (14-methyl-hexadecanoyl, anteiso-C17) + Diphosphate  (cytosol)
   Genes: g.2920.peg.3280 or g.2920.peg.3000

90. anteisoheptadecanoyl-CDPdiacylglycerolsn-glycerol-3-phosphate 3-phosphatidyltransferase
   CDP-1,2-dianteisoheptadecanoylglycerol (14-methyl-hexadecanoyl, anteiso-C17) + Glycerol 3-phosphate => CMP + proton + Phosphatidylglycerophosphate (14-methyl-hexadecanoyl, anteiso-C17)  (cytosol)
   Genes: g.2920.peg.972 or g.2920.peg.3343

91. anteisoheptadecanoyl-Phosphatidylglycerophosphate phosphohydrolase
   Water + Phosphatidylglycerophosphate (14-methyl-hexadecanoyl, anteiso-C17) => Phosphatidylglycerol (14-methyl-hexadecanoyl, anteiso-C17) + hydrogenphosphate  (cytosol)
   Genes: g.2920.peg.3868

92. anteisoheptadecanoyl-CDPdiacylglycerol-serine O-phosphatidyltransferase
   CDP-1,2-dianteisoheptadecanoylglycerol (14-methyl-hexadecanoyl, anteiso-C17) + L-serine => CMP + proton + Phosphatidylserine (14-methyl-hexadecanoyl, anteiso-C17)  (cytosol)
   Genes: g.2920.peg.1848